Gut microbiome atlas model msp_0896: Reactions with no subsystem (part 1 of 2)
Organism: Candidatus Methanomassiliicoccus intestinalis (metagenomic species pangenome msp_0896)
369 reactions.

1. Triphosphate phosphohydrolase, EC 3.6.1.25, 3.6.1.1
   Phosphate + PPi → H2O + Triphosphate  (cytosol)

2. ATP:polyphosphate phosphotransferase, EC 2.7.4.1
   ADP + H+ + Triphosphate → ATP + PPi  (cytosol)

3. adenylate kinase (Inorganic triphosphate), EC 2.7.4.3
   AMP + H+ + Triphosphate ⇌ ADP + PPi  (cytosol)

4. S-Adenosyl-L-homocysteine aminohydrolase, EC 3.5.4.28
   NH3 + S-Inosyl-L-homocysteine → H2O + S-Adenosyl-homocysteine + H+  (cytosol)

5. S-Adenosyl-L-methionine:uroporphyrin-III C-methyltransferase, EC 2.1.1.107
   2 S-Adenosyl-L-methionine + 2 H+ + Uroporphyrin III ⇌ 2 S-Adenosyl-homocysteine + Sirohydrochlorin  (cytosol)

6. S-adenosyl-L-methionine:cobalt-factor-II C20-methyltransferase, EC 2.1.1.151
   S-Adenosyl-L-methionine + Cobalt-precorrin 2 ⇌ S-Adenosyl-homocysteine + H+ + Cobalt-precorrin 3  (cytosol)

7. uroporphyrinogen methyltransferase, EC 2.1.1.107
   2 S-Adenosyl-L-methionine + UroporphyrinogenIII ⇌ 2 S-Adenosyl-homocysteine + 4 H+ + Sirohydrochlorin  (cytosol)

8. sirohydrochlorin ferrochelatase
   Fe2+ + Sirohydrochlorin ⇌ 2 H+ + Siroheme  (cytosol)

9. Biomass_Bacteria
   54.613 H2O + 59.98 ATP + 0.001787 NAD + 4.5e-05 NADH + 0.000335 NADPH + 0.000112 NADP + 0.000168 CoA + 0.01128 NH3 + 0.000223 FAD + 0.000223 Pyridoxal phosphate + 0.000223 S-Adenosyl-L-methionine + 0.000279 Acetyl-CoA + 0.2557 L-Glutamate + 0.000223 Heme + 0.003008 Mn2+ + 0.5953 Glycine + 0.003008 Zn2+ + 0.4991 L-Alanine + 0.2091 GTP + 0.3334 L-Lysine + 0.2342 L-Aspartate + 0.000223 GSH + 0.00376 Sulfate + 0.2874 L-Arginine + 0.1298 CTP + 0.2557 L-Glutamine + 0.2097 L-Serine + 0.000223 TPP + 0.003008 Cu2+ + 0.1493 L-Methionine + 0.1401 UTP + 0.004512 Ca2+ + 0.05523 L-Tryptophan + 0.18 L-Phenylalanine + 0.134 L-Tyrosine + 3.1e-05 Malonyl-CoA + 9.8e-05 Succinyl-CoA + 0.08899 L-Cysteine + 0.000223 Tetrahydrofolate + 0.004512 Cl- + 0.4378 L-Leucine + 0.02481 dATP + 0.03327 Putrescine + 0.0921 L-Histidine + 0.000223 5-10-Methylenetetrahydrofolate + 0.2148 L-Proline + 0.2342 L-Asparagine + 0.003008 Co2+ + 0.4119 L-Valine + 0.2465 L-Threonine + 0.000223 10-Formyltetrahydrofolate + 0.000223 Chorismate + 0.000223 Riboflavin + 0.02561 dGTP + 0.007519 Mg + 0.006744 Spermidine + 0.2823 L-Isoleucine + 0.000223 5-Methyltetrahydrofolate + 0.02561 dCTP + 0.02481 TTP + 0.000223 Siroheme + 5.5e-05 Bactoprenyl diphosphate + 0.006767 Fe2+ + 0.006767 fe3 + 0.001345 two linked disacharide tripeptide murein units (uncrosslinked, middle of chain) + 0.000605 two disacharide linked murein units, tripeptide crosslinked tetrapeptide (A2pm->D-ala) (middle of chain) + 0.005381 two linked disacharide tetrapeptide murein units (uncrosslinked, middle of chain) + 0.005448 two disacharide linked murein units, tetrapeptide corsslinked tetrapeptide (A2pm->D-ala) (middle of chain) + 0.000673 three disacharide linked murein units (tetrapeptide crosslinked tetrapeptide (A2pm->D-ala) & tetrapeptide corsslinked tetrapeptide (A2pm->D-ala)) (middle of chain) → 59.81 ADP + 58.8062 Phosphate + 0.7498 PPi + 59.81 H+ + Biomass  (cytosol)

10. 2,3-Diaminopropionate ammonia-lyase, EC 4.3.1.15
   H2O + H+ + 2,3-Diaminopropionate → 2 NH3 + Pyruvate  (cytosol)

11. Cystathionine L-homocysteine-lyase (deaminating), EC 4.4.1.8
   H2O + Cystathionine ⇌ NH3 + Pyruvate + Homocysteine  (cytosol)

12. 2-Acetolactate pyruvate-lyase (carboxylating), EC 2.2.1.6
   TPP + ALCTT ⇌ Pyruvate + 2-Hydroxyethyl-ThPP  (cytosol)

13. rxn05938, EC 1.2.7.1
   CoA + Pyruvate + Oxidizedferredoxin → CO2 + Acetyl-CoA + H+ + Reducedferredoxin  (cytosol)

14. Acetyl-CoA:maltose O-acetyltransferase, EC 2.3.1.79
   Acetyl-CoA + Maltose → CoA + Acetyl-maltose  (cytosol)

15. Acetyl-CoA:kanamycin-B N6'-acetyltransferase, EC 2.3.1.82
   Acetyl-CoA + Bekanamycin → CoA + H+ + N6'-Acetylkanamycin-B  (cytosol)

16. Acetyl-CoA:carbon-dioxide ligase (ADP-forming), EC 6.4.1.2
   Acetyl-CoA + Carboxybiotin-carboxyl-carrier protein → Malonyl-CoA + Holo-[carboxylase]  (cytosol)

17. D-glucose O-acetyltransferase, EC 2.3.1.79
   Acetyl-CoA + D-Glucose → CoA + 6-Acetyl-D-glucose  (cytosol)

18. Spermidine acetyltransferase (N8), EC 2.3.1.57
   Acetyl-CoA + Spermidine → CoA + H+ + N8-Acetylspermidine  (cytosol)

19. Spermidine acetyltransferase (spermine), EC 2.3.1.57
   2 Acetyl-CoA + Spermine → 2 CoA + 2 H+ + N1,N12-Diacetylspermine  (cytosol)

20. Acetyl-CoA:histone acetyltransferase, EC 2.3.1.48
   Acetyl-CoA + Histone-L-lysine → CoA + Acetylhistone  (cytosol)

21. Enoyl-CoA hydratase/aldolase
   H2O + 4-Coumaroyl-CoA ⇌ Acetyl-CoA + p-Hydroxybenzaldehyde  (cytosol)

22. 4-hydroxybenzoyl-CoA formation
   H2O + NAD + CoA + 4-Coumaroyl-CoA ⇌ NADH + Acetyl-CoA + H+ + 4-hydroxybenoyl-CoA  (cytosol)

23. acetyl-CoA:phosphinothricin N-acetyltransferase, EC 2.3.1.183
   Acetyl-CoA + Phosphinothricin ⇌ CoA + N-Acetylphinothricin  (cytosol)

24. 4-hydroxybenzoate formation
   H2O + 4-hydroxybenoyl-CoA ⇌ CoA + H+ + 4-Hydroxybenzoate  (cytosol)

25. 4-hydroxy-benzyl-alcohol dehydrogenase
   NAD + 4-Hydroxy-benzylalcohol ⇌ NADH + H+ + p-Hydroxybenzaldehyde  (cytosol)

26. 2-oxoglutarate synthase (rev), EC 1.2.7.3
   CO2 + H+ + Succinyl-CoA + Reducedferredoxin ⇌ CoA + 2-Oxoglutarate + Oxidizedferredoxin  (cytosol)

27. 2-oxoglutarate:[dihydrolipoyllysine-residue, EC 1.2.4.2
   2-Oxoglutarate + H+ + Lipoamide → CO2 + S-Succinyldihydrolipoamide  (cytosol)

28. 4-Hydroxy-L-glutamate:2-oxoglutarate aminotransferase, EC 2.6.1.23, 2.6.1.1
   2-Oxoglutarate + 4-Hydroxy-L-glutamate ⇌ L-Glutamate + 4-Hydroxy-2-oxoglutarate  (cytosol)

29. 10-Formyltetrahydrofolate:L-glutamate ligase (ADP-forming), EC 6.3.2.12, 6.3.2.17
   ATP + L-Glutamate + 10-Formyltetrahydrofolate → ADP + Phosphate + H+ + 10-Formyl-THF-L-glutamate  (cytosol)

30. 10-Formyltetrahydrofolyl L-glutamate:L-glutamate gamma-ligase, EC 6.3.2.17
   ATP + L-Glutamate + 10-Formyl-THF-L-glutamate → ADP + Phosphate + H+ + 10-Formyl-THF-polyglutamate  (cytosol)

31. rxn11174
   Pyruvate + L-Glutamate ⇌ 2-Oxoglutarate + D-Alanine  (cytosol)

32. Oxalosuccinate:NADP+ oxidoreductase (decarboxylating), EC 1.1.1.42
   NADPH + CO2 + 2-Oxoglutarate → NADP + 2 H+ + Oxalosuccinate  (cytosol)

33. rxn11732, EC 1.1.1.95
   NADH + 2-Oxoglutarate + H+ → NAD + 2-Hydroxyglutarate  (cytosol)

34. murein crosslinking transpeptidase 1A:(A2pm->D-ala) (periplasm)
   three linked disacharide pentapeptide murein units (uncrosslinked, middle of chain) ⇌ 2 D-Alanine + three disacharide linked murein units (pentapeptide crosslinked tetrapeptide (A2pm->D-ala) tetrapeptide corsslinked tetrapeptide (A2pm->D-ala)) (middle of chain)  (cytosol)

35. murein D,D-carboxypeptidase (murein5px4p) (periplasm), EC 3.4.16.4
   H2O + two disacharide linked murein units, pentapeptide crosslinked tetrapeptide (A2pm->D-ala) (middle of chain) ⇌ D-Alanine + two disacharide linked murein units, tetrapeptide corsslinked tetrapeptide (A2pm->D-ala) (middle of chain)  (cytosol)

36. murein D,D-carboxypeptidase (murein5px4px4p) (periplasm), EC 3.4.16.4
   H2O + three disacharide linked murein units (pentapeptide crosslinked tetrapeptide (A2pm->D-ala) tetrapeptide corsslinked tetrapeptide (A2pm->D-ala)) (middle of chain) ⇌ D-Alanine + three disacharide linked murein units (tetrapeptide crosslinked tetrapeptide (A2pm->D-ala) & tetrapeptide corsslinked tetrapeptide (A2pm->D-ala)) (middle of chain)  (cytosol)

37. murein D,D-carboxypeptidase (murein5p5p) (periplasm), EC 3.4.16.4
   H2O + two linked disacharide pentapeptide murein units (uncrosslinked, middle of chain) ⇌ D-Alanine + two linked disacharide pentapeptide and tetrapeptide murein units (uncrosslinked, middle of chain)  (cytosol)

38. murein D,D-carboxypeptidase (murein5p4p) (periplasm), EC 3.4.16.4
   H2O + two linked disacharide pentapeptide and tetrapeptide murein units (uncrosslinked, middle of chain) ⇌ D-Alanine + two linked disacharide tetrapeptide murein units (uncrosslinked, middle of chain)  (cytosol)

39. murein D,D-carboxypeptidase (murein5p3p) (periplasm), EC 3.4.16.4
   H2O + two linked disacharide pentapeptide and tripeptide murein units (uncrosslinked, middle of chain) ⇌ D-Alanine + two linked disacharide tetrapeptide and tripeptide murein units (uncrosslinked, middle of chain)  (cytosol)

40. murein D,D-endopeptidase (murein3px4p) (periplasm)
   H2O + two disacharide linked murein units, tripeptide crosslinked tetrapeptide (A2pm->D-ala) (middle of chain) ⇌ two linked disacharide tetrapeptide and tripeptide murein units (uncrosslinked, middle of chain)  (cytosol)

41. murein D,D-endopeptidase (murein5px4p) (periplasm)
   H2O + two disacharide linked murein units, pentapeptide crosslinked tetrapeptide (A2pm->D-ala) (middle of chain) ⇌ two linked disacharide pentapeptide and tetrapeptide murein units (uncrosslinked, middle of chain)  (cytosol)

42. Reduced ferredoxin:H+ oxidoreductase, EC 1.12.7.2
   2 Oxidizedferredoxin + H2 → 2 H+ + 2 Reducedferredoxin  (cytosol)

43. 2-oxobutanoate:ferredoxin 2-oxidoreductase (CoA-propionylating), EC 1.2.7.1, 1.2.7.2
   CoA + 2-Oxobutyrate + Oxidizedferredoxin ⇌ CO2 + H+ + Propionyl-CoA + Reducedferredoxin  (cytosol)

44. 3-(indol-3-yl)pyruvate:ferredoxin oxidoreductase, EC 1.2.7.8
   CO2 + H+ + S-2-(Indol-3-yl)acetyl-CoA + Reducedferredoxin → CoA + Indolepyruvate + Oxidizedferredoxin  (cytosol)

45. PDH2, EC 1.2.7.1
   CoA + Pyruvate + FMN + H+ → CO2 + Acetyl-CoA + FMNH2  (cytosol)

46. TMDSf, EC 2.1.1.45
   5-10-Methylenetetrahydrofolate + dUMP + FMNH2 ⇌ FMN + Tetrahydrofolate + dTMP  (cytosol)

47. Hypothetical enzyme
   H2O + Pyruvate + Glyceraldehyde3-phosphate → Phosphate + CO2 + 1-Deoxy-D-xylulose  (cytosol)

48. thiazole synthesis from xylulose
   L-Tyrosine + L-Cysteine + 1-Deoxy-D-xylulose → H2O + CO2 + NH3 + Pyruvate + 2 H+ + 4-Methyl-5--2-hydroxyethyl-thiazole + 4-Hydroxy-benzylalcohol  (cytosol)

49. rxn90005, EC 2.7.1.40
   Pyruvate + TTP ⇌ Phosphoenolpyruvate + dTDP  (cytosol)

50. (S)-2-Aceto-2-hydroxybutanoate pyruvate-lyase (carboxylating), EC 2.2.1.6
   2-Oxobutyrate + 2-Hydroxyethyl-ThPP → TPP + 2-Aceto-2-hydroxybutanoate  (cytosol)

51. D-xylulose-5-phosphate:thiamin diphosphate, EC 2.2.1.1, 2.2.1.3
   TPP + D-Xylulose5-phosphate ⇌ Glyceraldehyde3-phosphate + 2-(1,2-Dihydroxyethyl)-TPP  (cytosol)

52. 6-deoxy-5-ketomannitol 1-phosphate:L-aspartate semialdehyde ligase
   L-Aspartate4-semialdehyde + 6-deoxy-5-ketomannitol 1-phosphate ⇌ Glyceraldehyde3-phosphate + 3,7-dideoxy-D-threo-hepto-2-amino-6-ulosonate  (cytosol)

53. 3,7-dideoxy-D-threo-hepto-2,6-diulosonate synthase
   H2O + NAD + 3,7-dideoxy-D-threo-hepto-2-amino-6-ulosonate ⇌ NADH + NH3 + H+ + 3,7-dideoxy-D-threo-hepto-2,6-diulosonate  (cytosol)

54. 3-dehydroquinate synthase
   3,7-dideoxy-D-threo-hepto-2,6-diulosonate ⇌ 5-Dehydroquinate  (cytosol)

55. D-Sedoheptulose-7-phosphate:thiamin diphosphate, EC 2.2.1.1
   TPP + Sedoheptulose7-phosphate ⇌ ribose-5-phosphate + 2-(1,2-Dihydroxyethyl)-TPP  (cytosol)

56. D-Mannose-6-phosphate ketol-isomerase, EC 5.3.1.8
   D-mannose-6-phosphate ⇌ D-fructose-6-phosphate  (cytosol)

57. Pyrophosphate:D-fructose-6-phosphate 1-phosphotransferase, EC 2.7.1.90
   PPi + D-fructose-6-phosphate → Phosphate + H+ + D-fructose-1,6-bisphosphate  (cytosol)

58. fructose-bisphosphate oxidase
   NAD + D-fructose-1,6-bisphosphate ⇌ NADH + H+ + 4-ketofructose 1,6-bisphosphate  (cytosol)

59. 4-ketofructose 1,6-bisphosphate phosphatase
   4-ketofructose 1,6-bisphosphate ⇌ Phosphate + 4,5-diketo-6-deoxyfructose 1-phosphate  (cytosol)

60. 6-deoxy-5-ketofructose 1-phosphate synthase
   NADH + H+ + 4,5-diketo-6-deoxyfructose 1-phosphate ⇌ NAD + 6-deoxy-5-ketofructose 1-phosphate  (cytosol)

61. 6-deoxy-5-ketofructose 1-phosphate reductase
   NADH + H+ + 6-deoxy-5-ketofructose 1-phosphate ⇌ NAD + 6-deoxy-5-ketomannitol 1-phosphate  (cytosol)

62. CTP:D-fructose-6-phosphate 1-phosphotransferase, EC 2.7.1.11
   CTP + D-fructose-6-phosphate → CDP + D-fructose-1,6-bisphosphate  (cytosol)

63. UTP:D-fructose-6-phosphate 1-phosphotransferase, EC 2.7.1.11
   UTP + D-fructose-6-phosphate → UDP + D-fructose-1,6-bisphosphate  (cytosol)

64. ITP:D-fructose-6-phosphate 1-phosphotransferase, EC 2.7.1.11
   ITP + D-fructose-6-phosphate → IDP + D-fructose-1,6-bisphosphate  (cytosol)

65. adentylate kinase (ITP), EC 2.7.4.3
   AMP + ITP ⇌ ADP + IDP  (cytosol)

66. D-Glucose-6-phosphate ketol-isomerase, EC 5.3.1.9
   D-glucose-6-phosphate ⇌ D-fructose-6-phosphate  (cytosol)

67. 6-Phospho-beta-D-glucosyl-(1,4)-D-gluxose glucohydrolase, EC 3.2.1.86
   H2O + cellobiose 6-phoshate → D-Glucose + D-glucose-6-phosphate  (cytosol)

68. beta-glucosidase (methyl-alpha-D-glucoside), EC 3.2.1.21
   H2O + alpha-Methyl-D-glucoside ⇌ D-Glucose + Methanol  (cytosol)

69. beta-glucosidase, EC 3.2.1.21
   H2O + beta-Methylglucoside ⇌ D-Glucose + Methanol  (cytosol)

70. Hydorogen-peroxide:hydrogen-peroxide oxidoreductase, EC 1.11.1.6, 1.11.1.7
   H2O2 + Methanol → 2 H2O + Formaldehyde  (cytosol)

71. Methanol:5-hydroxybenzimidazolylcobamide Co-methyltransferase, EC 2.1.1.90
   H+ + Methanol + 5-Hydroxybenzimidazolylcobamide ⇌ H2O + Co-Methyl-Co-5-hydroxybenzimidazolylcob(I)amide  (cytosol)

72. Protein-L-glutamate-O4-methyl-ester acylhydrolase, EC 3.1.1.61
   H2O + Protein glutamate methyl ester ⇌ H+ + Methanol + Protein glutamate  (cytosol)

73. Methanol:5-hydroxybenzimidazolylcobamide Co-methyltransferase, EC 2.1.1.90
   H+ + Methanol + 5-Hydroxybenzimidazolylcob(I)amide ⇌ H2O + Co-Methyl-Co-5-hydroxybenzimidazolylcobamide  (cytosol)

74. S-Adenosyl-L-methionine:protein-L-glutamate O-methyltransferase, EC 2.1.1.80
   S-Adenosyl-L-methionine + Protein glutamate → S-Adenosyl-homocysteine + Protein glutamate methyl ester  (cytosol)

75. Glycerophosphodiester glycerophosphohydrolase, EC 3.1.4.46
   H2O + Glycerophosphodiester → Alcohol + Glycerol-3-phosphate  (cytosol)

76. thiol-containing-reductant:hydroperoxide oxidoreductase, EC 1.11.1.15
   H2O + Alcohol + R-S-S-R → 2 RSH + ROOH  (cytosol)

77. thiol-containing-reductant:hydroperoxide oxidoreductase, EC 1.11.1.15
   2 RSH + ROOH ⇌ H2O + ROH + R-S-S-R  (cytosol)

78. Phosphatidylglycerol synthase (n-C12:0), EC 2.7.8.5
   Glycerol-3-phosphate + CDP-1,2-didodecanoylglycerol ⇌ CMP + Phosphatidylglycerophosphate didodecanoyl  (cytosol)

79. Phosphatidylglycerol synthase (n-C14:0), EC 2.7.8.5
   Glycerol-3-phosphate + CDP-1,2-ditetradecanoylglycerol ⇌ CMP + Phosphatidylglycerophosphate ditetradecanoyl  (cytosol)

80. Phosphatidylglycerol synthase (n-C14:1), EC 2.7.8.5
   Glycerol-3-phosphate + CDP-1,2-ditetradec-7-enoylglycerol ⇌ CMP + Phosphatidylglycerophosphate ditetradec-7-enoyl  (cytosol)

81. Phosphatidylglycerol synthase (n-C16:0), EC 2.7.8.5
   Glycerol-3-phosphate + CDP-1,2-dihexadecanoylglycerol → CMP + Phosphatidylglycerophosphate dihexadecanoyl  (cytosol)

82. Phosphatidylglycerol synthase (n-C16:1), EC 2.7.8.5
   Glycerol-3-phosphate + CDP-1,2-dihexadec-9-enoylglycerol ⇌ CMP + Phosphatidylglycerophosphate dihexadec-9-enoyl  (cytosol)

83. Phosphatidylglycerol synthase (n-C18:0), EC 2.7.8.5
   Glycerol-3-phosphate + CDP-1,2-dioctadecanoylglycerol ⇌ CMP + Phosphatidylglycerophosphate dioctadecanoyl  (cytosol)

84. Phosphatidylglycerol synthase (n-C18:1), EC 2.7.8.5
   Glycerol-3-phosphate + CDP-1,2-dioctadec-11-enoylglycerol ⇌ CMP + Phosphatidylglycerophosphate dioctadec-11-enoyl  (cytosol)

85. isoheptadecanoyl-CDPdiacylglycerol:sn-glycerol-3-phosphate 3-phosphatidyltransferase, EC 2.7.8.5
   Glycerol-3-phosphate + CDP-1,2-diisoheptadecanoylglycerol → CMP + Diisoheptadecanoylphosphatidylglycerophosphate  (cytosol)

86. anteisoheptadecanoyl-CDPdiacylglycerol:sn-glycerol-3-phosphate 3-phosphatidyltransferase, EC 2.7.8.5
   Glycerol-3-phosphate + CDP-1,2-dianteisoheptadecanoylglycerol → CMP + Dianteisoheptadecanoylphosphatidylglycerophosphate  (cytosol)

87. isotetradecanoyl-CDPdiacylglycerol:sn-glycerol-3-phosphate 3-phosphatidyltransferase, EC 2.7.8.5
   Glycerol-3-phosphate + CDP-1,2-diisotetradecanoylglycerol → CMP + Diisotetradecanoylphosphatidylglycerophosphate  (cytosol)

88. isopentadecanoyl-CDPdiacylglycerol:sn-glycerol-3-phosphate 3-phosphatidyltransferase, EC 2.7.8.5
   Glycerol-3-phosphate + CDP-1,2-diisopentadecanoylglycerol → CMP + Diisopentadecanoylphosphatidylglycerophosphate  (cytosol)

89. anteisopentadecanoyl-CDPdiacylglycerol:sn-glycerol-3-phosphate 3-phosphatidyltransferase, EC 2.7.8.5
   Glycerol-3-phosphate + CDP-1,2-dianteisopentadecanoylglycerol → CMP + Dianteisopentadecanoylphosphatidylglycerophosphate  (cytosol)

90. isohexadecanoyl-CDPdiacylglycerol:sn-glycerol-3-phosphate 3-phosphatidyltransferase, EC 2.7.8.5
   Glycerol-3-phosphate + CDP-1,2-diisohexadecanoylglycerol → CMP + Diisohexadecanoylphosphatidylglycerophosphate  (cytosol)

91. Glycerone phosphate phosphohydrolase (alkaline optimum), EC 3.1.3.1
   H2O + Glycerone-phosphate → Phosphate + H+ + Glycerone  (cytosol)

92. Dethiobiotin:sulfur sulfurtransferase, EC 2.8.1.6
   2 S + Dethiobiotin → BIOT + H2S  (cytosol)

93. sn-Glycero-3-phospho-1-inositol glycerophosphohydrolase, EC 3.1.4.44, 3.1.4.46
   H2O + sn-glycero-3-Phospho-1-inositol → Glycerol-3-phosphate + L-Inositol  (cytosol)

94. 5-Methyltetrahyfrofolate:(acceptor) oxidoreductase, EC 1.5.1.20, 1.7.99.5
   5-10-Methylenetetrahydrofolate + FADH2 ⇌ FAD + 5-Methyltetrahydrofolate  (cytosol)

95. S-(5-deoxy-D-ribos-5-yl)-L-homocysteine homocysteine-lyase, EC 4.4.1.21
   H2O + S-Ribosylhomocysteine → D-Ribose + Homocysteine  (cytosol)

96. N-D-ribosylpurine ribohydrolase, EC 3.2.2.1
   H2O + Nebularine ⇌ D-Ribose + Purine  (cytosol)

97. Purine nucleoside:orthophosphate ribosyltransferase, EC 2.4.2.1
   Phosphate + H+ + Nebularine ⇌ Purine + Ribose 1-phosphate  (cytosol)

98. citrate hydro-lyase, EC 4.2.1.3
   Citrate ⇌ Isocitrate  (cytosol)

99. Lactose 6-phosphate galactohydrolase, EC 3.2.1.23
   H2O + Lactose-6-phosphate → Phosphate + H+ + LACT  (cytosol)

100. Lactose galactohydrolase, EC 3.2.1.108, 3.2.1.23
   H2O + LACT → D-Glucose + Galactose  (cytosol)

101. butanoate:NAD+ delta2-oxidoreductase, EC 1.3.1.31
   NADH + H+ + 2-Butenoate → NAD + Butyrate  (cytosol)

102. CTP:Sedoheptulose 7-phosphate 1-phosphotransferase, EC 2.7.1.11
   CTP + Sedoheptulose7-phosphate → CDP + Sedoheptulose 1,7-bisphosphate  (cytosol)

103. UTP:Sedoheptulose 7-phosphate 1-phosphotransferase, EC 2.7.1.11
   UTP + Sedoheptulose7-phosphate → UDP + Sedoheptulose 1,7-bisphosphate  (cytosol)

104. ITP:Sedoheptulose 7-phosphate 1-phosphotransferase, EC 2.7.1.11
   ITP + Sedoheptulose7-phosphate → IDP + Sedoheptulose 1,7-bisphosphate  (cytosol)

105. 2-Oxoadipate:lipoamde 2-oxidoreductase(decarboxylating and, EC 1.2.4.2
   H+ + Lipoamide + 2-Oxoadipate → CO2 + S-Glutaryldihydrolipoamide  (cytosol)

106. Glutaryl-CoA:dihydrolipoamide S-succinyltransferase, EC 2.3.1.61
   Glutaryl-CoA + Dihydrolipoamide ⇌ CoA + S-Glutaryldihydrolipoamide  (cytosol)

107. succinyl-CoA:3-hydroxy-3-methylglutarate CoA-transferase, EC 2.8.3.13
   Succinyl-CoA + Meglutol ⇌ Succinate + HMG-CoA  (cytosol)

108. NTP phosphohydrolase, EC 3.6.1.15
   H2O + NTP → Phosphate + H+ + NDP  (cytosol)

109. Shikimate:NADP+ 5-oxidoreductase, EC 1.1.1.25
   NADPH + H+ + 5-Dehydroshikimate → NADP + Shikimate  (cytosol)

110. Cyclopentanol:NAD+ oxidoreductase, EC 1.1.1.163
   NADH + H+ + Cyclopentanone → NAD + Cyclopentanol  (cytosol)

111. CTP:N-acylneuraminate cytidylyltransferase, EC 2.7.7.43
   CTP + N-Acylneuraminate → PPi + CMP-N-acylneuraminate  (cytosol)

112. Hydorogen-peroxide:hydrogen-peroxide oxidoreductase, EC 1.11.1.6
   3 O2 + 2 3-Hydroxyanthranilate → 3 H2O2 + Cinnavalininate  (cytosol)

113. 2-Acyl-sn-glycero-3-phosphocholine acylhydrolase, EC 3.1.1.5
   H2O + 3-Lysolecithin → Carboxylic acid + H+ + Glycerophosphocholine  (cytosol)

114. D-O-Phosphoserine phosphohydrolase, EC 3.1.3.3
   H2O + D-O-Phosphoserine → Phosphate + H+ + D-Serine  (cytosol)

115. scytalone:NADP+ delta5-oxidoreductase, EC 1.1.1.252
   NADP + Scytalone → NADPH + H+ + 1,3,6,8-Naphthalenetetrol  (cytosol)

116. dTDPglucose 4-epimerase, EC 5.1.3.2
   dTDPglucose ⇌ dTDP-galactose  (cytosol)

117. 2-Acetolactate methylmutase, EC 5.4.99.3, 1.1.1.86
   2-Oxo-3-hydroxyisovalerate → ALCTT  (cytosol)

118. 3'-Ribonucleotide phosphohydrolase, EC 3.1.3.6
   H2O + 3'-Ribonucleotide → Phosphate + H+ + Ribonucleoside  (cytosol)

119. Vermelone:NADP+ delta5-oxidoreductase, EC 1.1.1.252
   NADP + Vermelone → NADPH + H+ + 1,3,8-Naphthalenertriol  (cytosol)

120. Nucleoside-2',3'-cyclic-phosphate 3'-nucleotidohydrolase, EC 3.1.4.16
   H2O + 2',3'-Cyclic nucleotide → Nucleoside 3'-phosphate  (cytosol)

121. Galactosylglycerol galactohydrolase, EC 3.2.1.23
   H2O + Galactosylglycerol → Glycerol + Galactose  (cytosol)

122. (S,S)-Butane-2,3-diol:NAD+ oxidoreductase, EC 1.1.1.76
   NAD + (S,S)-2,3-Butanediol ⇌ NADH + H+ + (S)-Acetoin  (cytosol)

123. N-Acetylmuramoyl-Ala amidohydrolase, EC 3.5.1.28
   H2O + N-Acetylmuramoyl-Ala ⇌ L-Alanine + N-Acetyl-D-muramoate  (cytosol)

124. N-Acetylmuramoyl-Ala amidohydrolase, EC 3.5.1.28
   H2O + N-Acetylmuramoyl-Ala ⇌ L-Alanine + N-Acetylmuramate  (cytosol)

125. Geranylgeranyl diphosphate:sn-glyceryl phosphate, EC 2.5.1.41
   Geranylgeranyl diphosphate + sn-Glyceryl phosphate ⇌ PPi + sn-3-O-(Geranylgeranyl)glycerol 1-phosphate  (cytosol)

126. Trihexosylceramide N-acetylhexosaminohydrolase, EC 3.2.1.52
   H2O + Globoside → N-Acetyl-D-chondrosamine + Trihexosylceramide  (cytosol)

127. 3-Phospho-D-erythronate hydro-lyase, EC 4.2.1.11
   3-Phospho-D-erythronate ⇌ H2O + Phosphoenol-4-deoxy-3-tetrulosonate  (cytosol)

128. (S)-4-Amino-5-oxopentanoate:NADP+ 5-oxidoreductase, EC 1.2.1.41
   NADP + Phosphate + L-Glutamate1-semialdehyde ⇌ NADPH + L-Glutamyl 1-phosphate  (cytosol)

129. S-Adenosyl-L-methionine:2-(3-carboxy-3-aminopropyl)-L-histidine, EC 2.1.1.98
   S-Adenosyl-L-methionine + 2-(3-Carboxy-3-aminopropyl)-L-histidine → S-Adenosyl-homocysteine + H+ + 2-[3-Carboxy-3-(methylammonio)propyl]-L-histidine  (cytosol)

130. Glycodeoxycholate amidohydrolase, EC 3.5.1.24
   H2O + Glycodeoxycholate ⇌ Glycine + Deoxycholate  (cytosol)

131. glycine-cleavage complex (lipoamide), mitochondrial, EC 1.4.4.2
   Glycine + H+ + Lipoamide ⇌ CO2 + S-aminomethyldihydrolipoamide  (cytosol)

132. Taurodeoxycholate amidohydrolase, EC 3.5.1.24
   H2O + Taurodeoxycholate ⇌ Taurine + Deoxycholate  (cytosol)

133. 1-(1-Alkenyl)-sn-glycero-3-phosphocholine acylhydrolase, EC 3.1.1.5
   H2O + 1-Alkenylglycerophosphocholine → H+ + Glycerophosphocholine + Alkenate  (cytosol)

134. UDPgalactose:beta-D-galactosyl-1,4-N-acetyl-D-glucosamine, EC 2.4.1.87
   UDP-galactose + N-Acetyllactosamine ⇌ UDP + alpha-D-Galactosyl-1,3-beta-D-galactosyl-1,4-N-acetyl-D-glucosamine  (cytosol)

135. UDPgalactose:beta-D-galactosyl-beta-1,4-N-acetyl-D-glucosaminyl-, EC 2.4.1.87
   UDP-galactose + beta-D-Galactosyl-beta-1,4-N-acetyl-D-glucosaminylglycopeptide ⇌ UDP + alpha-D-Galactosyl-1,3-D-galactosylbeta-1,4-N-acetyglucosaminyl- glycopeptide  (cytosol)

136. ATP:L-methione S-adenosyltransferase, EC 2.5.1.6
   H2O + ATP + Selenomethionine ⇌ Phosphate + PPi + Se-Adenosylselenomethionine  (cytosol)

137. dTDP-6-deoxy-L-mannose:NADP+ 4-oxidoreductase, EC 1.1.1.133
   NADPH + H+ + GDP-4-oxo-L-rhamnose → NADP + GDP-L-rhamnose  (cytosol)

138. rxn03282, EC 1.1.1.1
   NAD + 5beta-Cholestane-3alpha,7alpha,26-triol ⇌ NADH + H+ + 3alpha,7alpha-Dihydroxy-5beta-cholestan-26-al  (cytosol)

139. Se-Adenosylselenohomocysteine hydrolase, EC 3.3.1.1
   H2O + Se-Adenosylselenohomocysteine ⇌ Adenosine + Selenohomocysteine  (cytosol)

140. Bilirubin beta-diglucuronide glucuronosohydrolase, EC 3.2.1.31
   2 H2O + 4 H+ + Bilirubin-bisglucuronoside → 2 Glucuronate + D-Urobilinogen  (cytosol)

141. Bilirubin beta-diglucuronide glucuronosohydrolase, EC 1.-.-.-, 3.2.1.31
   2 H2O + 6 H+ + Bilirubin-bisglucuronoside + Donor ⇌ 2 Glucuronate + D-Urobilinogen + Oxidized donor  (cytosol)

142. Undecaprenyl-diphospho-N-acetylmuramoyl-(N-acetylglucosamine)-, EC 6.3.1.2
   ATP + NH3 + Undecaprenyl-diphospho-N-acetylmuramoyl-(N-acetylglucosamine)-L-alanyl-D-glutamyl-L-lysyl-D-alanyl-D-alanine → ADP + Phosphate + H+ + Undecaprenyl-diphospho-N-acetylmuramoyl-(N-acetylglucosamine)-L-alanyl-D-glutaminyl-L-lysyl-D-alanyl-D-alanine  (cytosol)

143. L-Alanyl-tRNA:UDP-N-acetylmuramoyl-L-alanyl-D-glutamyl-L-lysyl-D-, EC 2.3.2.10
   Undecaprenyl-diphospho-N-acetylmuramoyl-(N-acetylglucosamine)-L-alanyl-D-glutaminyl-L-lysyl-D-alanyl-D-alanine + 5 Glycyl-tRNA(Gly) → 5 H+ + Undecaprenyl-diphospho-N-acetylmuramoyl-(N-acetylglucosamine)-L- alanyl-D-glutaminyl-L-lysyl-(glycyl)5-D-alanyl-D-alanine + 5 tRNA(Gly)  (cytosol)

144. L-Alanyl-tRNA:UDP-N-acetylmuramoyl-L-alanyl-D-glutamyl-L-lysyl-D-, EC 2.3.2.10
   4 H+ + Undecaprenyl-diphospho-N-acetylmuramoyl-(N-acetylglucosamine)-L- alanyl-D-isoglutaminyl-L-lysyl-(glycyl)5-D-alanyl-D-alanine + 5 tRNA(Gly) → Undecaprenyl-diphospho-N-acetylmuramoyl-(N-acetylglucosamine)-L-alanyl-D-isoglutaminyl-L-lysyl-D-alanyl-D-alanine + 5 Glycyl-tRNA(Gly)  (cytosol)

145. L-Alanyl-tRNA:UDP-N-acetylmuramoyl-L-alanyl-D-glutamyl-L-lysyl-D-, EC 2.3.2.10
   Undecaprenyl-diphospho-N-acetylmuramoyl-(N-acetylglucosamine)-L-alanyl-D-glutaminyl-meso-2,6-diaminopimeloyl-D-alanyl-D-alanine + 5 Glycyl-tRNA(Gly) → 5 H+ + Undecaprenyl-diphospho-N-acetylmuramoyl-(N-acetylglucosamine)-L- alanyl-D-glutaminyl-meso-2,6-diaminopimeloyl-(glycyl)5-D-alanyl-D- alanine + 5 tRNA(Gly)  (cytosol)

146. Undecaprenyl-diphospho-N-acetylmuramoyl-(N-acetylglucosamine)-, EC 6.3.1.2
   ATP + NH3 + Undecaprenyl-diphospho-N-acetylmuramoyl--N-acetylglucosamine-L-ala-D-glu-meso-2-6-diaminopimeloyl-D-ala-D-ala → ADP + Phosphate + H+ + Undecaprenyl-diphospho-N-acetylmuramoyl-(N-acetylglucosamine)-L-alanyl-D-glutaminyl-meso-2,6-diaminopimeloyl-D-alanyl-D-alanine  (cytosol)

147. Gal-beta1->3GalNAc-beta1->4Gal-beta1->4Glc-beta1->1'Cer, EC 3.2.1.23
   H2O + GA1 → Galactose + GA2  (cytosol)

148. beta-D-Galactosyl-1,4-beta-D-glucosylceramide, EC 3.2.1.52
   H2O + GA2 → N-Acetyl-D-chondrosamine + LacCer  (cytosol)

149. Acylneuraminyl hydrolase, EC 3.2.1.18
   H2O + GQ1 → Neu5Ac + GT1b  (cytosol)

150. rxn03467, EC 3.2.1.18
   H2O + GT1b → Neu5Ac + GD1b  (cytosol)

151. rxn03548, EC 1.1.1.1
   trans-3-Chloro-2-propene-1-ol → 2 H+ + 3-Chloroallyl aldehyde  (cytosol)

152. rxn03549, EC 1.1.1.1
   cis-3-Chloro-2-propene-1-ol → 2 H+ + 3-Chloroallyl aldehyde  (cytosol)

153. 2-Hydroxy-5-methyl-cis,cis-muconic semialdehyde formylhydrolase, EC 3.7.1.9
   H2O + 2-Hydroxy-5-methyl-cis,cis-muconic semialdehyde → Formate + H+ + 2-Oxohex-trans-4-enoate  (cytosol)

154. Formyl-L-methionyl peptide amidohydrolase, EC 3.5.1.88
   H2O + Formyl-L-methionyl peptide ⇌ Formate + H+ + Methionyl peptide  (cytosol)

155. trans-hexaprenyltranstransferase, EC 2.5.1.30
   Isopentenyldiphosphate + all-trans-Hexaprenyl diphosphate → PPi + all-trans-Heptaprenyl diphosphate  (cytosol)

156. UDPMurAc(oyl-L-Ala-D-gamma-Glu-L-Lys-D-Ala-D-Ala):undecaprenyl-, EC 2.7.8.13
   Undecaprenylphosphate + UDP-N-acetylmuramoyl-L-alanyl-D-glutamyl-L-lysyl-D-alanyl-D-alanine ⇌ UMP + N-acetylmuramoyl-L-alanyl-D-glutamyl-L-lysyl-D-alanyl-D-alanine-diphosphoundecaprenol  (cytosol)

157. S-adenosyl-L-methionine:(E)-prop-1-ene-1,2,3-tricarboxylate, EC 2.1.1.144
   S-Adenosyl-L-methionine + trans-Aconitate → S-Adenosyl-homocysteine + (E)-3-(Methoxycarbonyl)pent-2-enedioate  (cytosol)

158. L-serine:NADP+ 3-oxidoreductase, EC 1.1.1.276
   NADPH + H+ + 2-Aminomalonate semialdehyde → NADP + L-Serine  (cytosol)

159. L-iditol:NAD+ 2-oxidoreductase, EC 1.1.1.14
   NADH + H+ + L-Sorbose → NAD + L-Iditol  (cytosol)

160. L-aspartate:NAD+ oxidoreductase (deaminating), EC 1.4.1.21
   NADH + NH3 + Oxaloacetate + H+ → H2O + NAD + L-Aspartate  (cytosol)

161. L-aspartate:NADP+ oxidoreductase (deaminating), EC 1.4.1.21
   NADPH + NH3 + Oxaloacetate + H+ → H2O + NADP + L-Aspartate  (cytosol)

162. 5'-ribonucleotide phosphohydrolase, EC 3.1.3.5
   H2O + 5'-Ribonucleotide → Phosphate + H+ + Ribonucleoside  (cytosol)

163. S-prenyl-L-cysteine:oxygen oxidoreductase, EC 1.8.3.5
   H2O + O2 + Prenyl-L-cysteine → H2O2 + L-Cysteine + Prenal  (cytosol)

164. phosphopantothenate-cysteine ligase, EC 6.3.2.5
   CTP + L-Cysteine + 4-phosphopantothenate → Phosphate + H+ + CDP + (R)-4'-Phosphopantothenoyl-L-cysteine  (cytosol)

165. tetradecanoyl-ACP:[acyl-carrier-protein] transferase, EC 2.3.1.1
   CoA + Myristoyl-ACP ⇌ Myristoyl-CoA + ACP  (cytosol)

166. Chloride:hydrogen-peroxide oxidoreductase, EC 1.11.1.10
   H2O2 + 2 Cl- + 2 RH ⇌ 2 H2O + 2 RCl  (cytosol)

167. chloride:hydrogen-peroxide oxidoreductase, EC 1.11.1.10
   H2O2 + Cl- + RH ⇌ 2 H2O + RCl  (cytosol)

168. 3-Acylpyruvate acylhydrolase, EC 3.7.1.5
   H2O + 3-Acylpyruvate → Pyruvate + Carboxylic acid + H+  (cytosol)

169. Secondary_alcohol:NAD+ oxidoreductase, EC 1.1.1.1
   NADH + H+ + Ketone → NAD + Secondary alcohol  (cytosol)

170. Orthophosphoric-monoester phosphohydrolase (alkaline optimum), EC 3.1.3.1, 3.1.3.2
   H2O + Phosphate monoester → Phosphate + Alcohol + H+  (cytosol)

171. Dethiobiotin:sulfur sulfurtransferase, EC 2.8.1.6
   2 S-Adenosyl-L-methionine + S + Dethiobiotin → 2 L-Methionine + BIOT + 2 5'-Deoxyadenosine  (cytosol)

172. Formate acetyltransferase-glycine, EC 1.97.1.4
   S-Adenosyl-L-methionine + Dihydroflavodoxin + [Formate C-acetyltransferase]-glycine ⇌ L-Methionine + 5'-Deoxyadenosine + Flavodoxin semiquinone + [Formate C-acetyltransferase]-glycin-2-yl radical  (cytosol)

173. L-methionine:thioredoxin-disulfide S-oxidoreductase, EC 1.8.4.11, 1.8.4.13
   H2O + L-Methionine + trdox ⇌ trdrd + L-Methionine (S)-S-oxide  (cytosol)

174. APSPTi, EC 1.8.4.10
   APS + trdrd → AMP + Sulfite + trdox  (cytosol)

175. peptide-L-methionine:thioredoxin-disulfide S-oxidoreductase, EC 1.8.4.11
   H2O + trdox + Peptide-L-methionine ⇌ trdrd + Peptide-L-methionine (S)-S-oxide  (cytosol)

176. cysteine synthase (Thiosulfate), EC 4.2.99.8, 2.5.1.47, 2.5.1.49
   H2S2O3 + O-Acetyl-L-serine + trdrd → Acetate + Sulfite + L-Cysteine + trdox  (cytosol)

177. peptide-methionine:thioredoxin-disulfide S-oxidoreductase, EC 1.8.4.12
   H2O + trdox + Peptide-L-methionine ⇌ trdrd + Peptide-L-methionine (R)-S-oxide  (cytosol)

178. 2'-Deoxyribonucleoside diphosphate:oxidized-thioredoxin, EC 1.17.4.1
   trdrd + Ribonucleoside diphosphate → H2O + 2'-Deoxyribonucleoside diphosphate + trdox  (cytosol)

179. 2'-Deoxyribonucleoside triphosphate:oxydized-thioredoxin, EC 1.17.4.2
   Ribonucleoside triphosphate + trdrd → H2O + 2'-Deoxyribonucleoside triphosphate + trdox  (cytosol)

180. Aminotransferase
   L-Methionine + 3MOP ⇌ L-Isoleucine + 4-methylthio 2-oxobutyrate  (cytosol)

181. L-Histidinal:NAD+ oxidoreductase, EC 1.1.1.23
   2 NADH + H+ + L-Histidine → H2O + 2 NAD + L-Histidinal  (cytosol)

182. 2-Lysophosphatidylcholine acylhydrolase, EC 3.1.1.5
   2 H2O + Lecithin → 2 Carboxylic acid + 2 H+ + Glycerophosphocholine  (cytosol)

183. (S)-2-Hydroxy-acid:oxygen 2-oxidoreductase, EC 1.1.3.15
   O2 + (S)-2-Hydroxyacid → H2O2 + 2-Oxo acid  (cytosol)

184. rxn05778, EC 1.4.1.1, 1.4.1.2, 1.4.1.3, 1.4.1.4, 1.4.1.5, 1.4.1.7, 1.4.1.8, 1.4.1.9, 1.4.1.10, 1.4.1.12, 1.4.1.15, 1.4.1.19, 1.4.1.20
   NADH + NH3 + 2-Oxo acid → H2O + NAD + alpha-Amino acid  (cytosol)

185. rxn05779, EC 1.4.1.1, 1.4.1.2, 1.4.1.3, 1.4.1.4, 1.4.1.5, 1.4.1.7, 1.4.1.8, 1.4.1.9, 1.4.1.10, 1.4.1.12, 1.4.1.15, 1.4.1.19, 1.4.1.20
   NADPH + NH3 + 2-Oxo acid → H2O + NADP + alpha-Amino acid  (cytosol)